MetaCyc:pyrimidine ribonucleosides salvage I in an organism or community that the file does not name
Subsystem of Model Exported from COBRA Toolbox (emilpaulitz/PCM), a genome-scale metabolic model of an organism or community that the file does not name. It holds 3 reactions and 3 genes.

1. ATP:cytidine 5'-phosphotransferase, EC 2.7.1.213, 2.7.1.48
   Adenosine 5-triphosphate + Cytidine -> Adenosine 5-diphosphate + Cytidine 5-monophosphate + H+, proton  (chloroplast)
   Genes: lcl_CM022231.1_prot_KAF7108582.1_3163
   Note: Imported from aragem model, gpr from Uniprot

2. cytidine aminohydrolase, EC 3.5.4.5
   H2O, water + H+, proton + Cytidine -> Ammonia + Uridine  (chloroplast)
   Genes: Potri.006G150600 or Potri.018G066400
   Note: Evidence and GPR from Uniprot or BRENDA

3. ATP:uridine 5'-phosphotransferase, EC 2.7.1.213, 2.7.1.48
   Adenosine 5-triphosphate + Uridine -> Adenosine 5-diphosphate + H+, proton + Uridine 5-phosphate  (chloroplast)
   Genes: lcl_CM022231.1_prot_KAF7108582.1_3163
   Note: Imported from aragem model, gpr from Uniprot